Nicotinate and nicotinamide metabolism in Lactobacillus johnsonii FI9785
Subsystem of Lactobacillus johnsonii FI9785 (Tjmoutinho/Lactobacillus), a genome-scale metabolic model of Lactobacillus johnsonii FI9785. It holds 8 reactions and 9 genes.
The model file names no subsystems; reactions are grouped by the subsystem or pathway that their identifiers have in BiGG, VMH, KEGG or MetaCyc, so a group may be only a fragment of its pathway.

1. Nicotinamide amidohydrolase, EC 3.5.1.19, 3.5.1.4
   H2O + Nicotinamide → NH3 + Niacin  (cytosol)
   Genes: 633699_._4_._peg_._1415 or 633699_._4_._peg_._852

2. Nicotinate D-ribonucleotide:diphosphate phosphoribosyltransferase, EC 2.4.2.11
   PPi + Nicotinate ribonucleotide ⇌ PRPP + Niacin  (cytosol)
   Genes: 633699_._4_._peg_._1416 or 633699_._4_._peg_._1449

3. Nicotinate-nucleotide:pyrophosphate phosphoribosyltransferase (carboxylating), EC 2.4.2.19
   H+ + PRPP + Quinolinate → CO2 + PPi + Nicotinate ribonucleotide  (cytosol)
   Genes: 633699_._4_._peg_._240

4. ATP:nicotinamide-nucleotide adenylyltransferase, EC 2.7.7.1, 2.7.7.18
   ATP + Nicotinate ribonucleotide ⇌ PPi + Deamido-NAD  (cytosol)
   Genes: 633699_._4_._peg_._1360 or 633699_._4_._peg_._1360

5. deamido-NAD+:ammonia ligase (AMP-forming), EC 6.3.1.5, 6.3.5.1
   ATP + NH3 + Deamido-NAD → NAD + PPi + AMP + 2 H+  (cytosol)
   Genes: 633699_._4_._peg_._1448

6. ATP:N-ribosylnicotinamide 5'-phosphotransferase, EC 2.7.1.22
   ATP + N-Ribosylnicotinamide ⇌ ADP + H+ + Nicotinamide ribonucleotide  (cytosol)
   Genes: 633699_._4_._peg_._712

7. ATP:nicotinamide-nucleotide adenylyltransferase, EC 2.7.7.1, 2.7.7.18
   ATP + Nicotinamide ribonucleotide ⇌ NAD + PPi  (cytosol)
   Genes: 633699_._4_._peg_._1360

8. ATP:NAD+ 2'-phosphotransferase, EC 2.7.1.23
   ATP + NAD ⇌ NADP + ADP + H+  (cytosol)
   Genes: 633699_._4_._peg_._1307